One subsystem of AGORA2 Aeromonas hydrophila 187, a genome-scale metabolic model of Aeromonas hydrophila 187, version 2.01: 19 reactions and 33 genes.

reaction | equation | compartment | EC | gene rule | PMID
3-deoxy-D-arabino-heptulosonate 7-phosphate synthetase | D-Erythrose 4-phosphate + Water + Phosphoenolpyruvate → 2-Dehydro-3-deoxy-D-arabino-heptonate 7-phosphate + hydrogenphosphate | cytosol | 4.1.2.15 | (F880_RS0107615 or F880_RS0105310 or F880_RS0116525 or F880_RS0102130) and unknown genes | -
3-dehydroquinate synthase | 2-Dehydro-3-deoxy-D-arabino-heptonate 7-phosphate → 3-Dehydroquinate + hydrogenphosphate | cytosol | 4.2.3.4 | WP_017781611.1 or F880_RS0104085 | -
3-dehydroquinate dehydratase, irreversible | 3-Dehydroquinate → 3-Dehydroshikimate + Water | cytosol | 4.2.1.10 | F880_RS0121955 or WP_005298040.1 | -
shikimate dehydrogenase | 3-Dehydroshikimate + proton + Nicotinamide adenine dinucleotide phosphate - reduced ⇌ Nicotinamide adenine dinucleotide phosphate + Shikimate | cytosol | 1.1.1.25 | F880_RS0118295 or WP_017783307.1 | -
shikimate kinase | ATP + Shikimate → ADP + proton + Shikimate 5-phosphate | cytosol | 2.7.1.71 | 1268077.3.810_1.peg | -
3-phosphoshikimate 1-carboxyvinyltransferase | Phosphoenolpyruvate + Shikimate 5-phosphate ⇌ 5-O-(1-Carboxyvinyl)-3-phosphoshikimate + hydrogenphosphate | cytosol | 2.5.1.19 | 1268077.3.424_6.peg | -
chorismate synthase | 5-O-(1-Carboxyvinyl)-3-phosphoshikimate → chorismate + hydrogenphosphate | cytosol | 4.2.3.5 | 1268077.3.2909_9.peg | -
chorismate mutase | chorismate → Prephenate | cytosol | 5.4.99.5 | 1268077.3.1040_10_23.peg or 1268077.3.4308_10_13.peg | -
L-arogenate:2-oxoglutarate aminotransferase | L-Arogenate + Oxaloacetate ⇌ L-aspartate + Prephenate | cytosol | 2.6.1.57 | 1268077.3.2044_16_21.peg or 1268077.3.2044_16_21.peg or 1268077.3.2332_21.peg or 1268077.3.2754_20.peg or 1268077.3.3015_21.peg or 1268077.3.716_21.peg or 1268077.3.829_21.peg | -
prephenate dehydratase | proton + Prephenate → Carbon dioxide + Water + keto-phenylpyruvate | cytosol | 4.2.1.51 | 1268077.3.4308_10_13.peg | -
Phenylalanine Transaminase | 2-Oxoglutarate + L-phenylalanine ⇌ L-glutamate + keto-phenylpyruvate | cytosol | 2.6.1.1, 2.6.1.42, 2.6.1.5, 2.6.1.57, 2.6.1.58, 2.6.1.9 | 1268077.3.2044_16_21.peg or 1268077.3.2044_16_21.peg or 1268077.3.2332_21.peg or 1268077.3.2754_20.peg or 1268077.3.3015_21.peg or 1268077.3.716_21.peg or 1268077.3.829_21.peg | -
3,4-Dihydroxy-L-phenylalanine:2-oxoglutarate aminotransferase | 2 L-dopa + 2 2-Oxoglutarate ⇌ 2 3-(4-hydroxyphenyl)pyruvate + 2 L-glutamate + O2 | cytosol | - | WP_017781369.1 | -
Phenylpyruvate:Oxygen Oxidoreductase (Hydroxylating, Decarboxylating) | O2 + keto-phenylpyruvate → 2-Hydroxyphenylacetate + Carbon dioxide | cytosol | 1.13.11.27 | (WP_017782995.1 or F880_RS0115650) or (WP_017782995.1 or F880_RS0115650) | -
2-oxopent-4-enoate hydratase | Water + 2-Oxopent-4-enoate → 4-Hydroxy-2-oxopentanoate | cytosol | 4.2.1.80 | WP_017782994.1 | -
L-Phenylalanine,tetrahydrobiopterin:oxygen oxidoreductase | O2 + L-phenylalanine + 5,6,7,8-tetrahydrobiopterin → 6,7-dihydrobiopterin + Water + L-tyrosine | cytosol | 1.14.16.1 | F880_RS0113490 | -
Phenolic phosphate Hydrolase | Carbon dioxide + Water + Phenylphosphate ⇌ 4-hydroxybenzoate + 2 proton + hydrogenphosphate | cytosol | - | WP_017781407.1 or WP_017781404.1 | -
L-Phenylalanine, Tetrahydrobiopterin:Oxygen Oxidoreductase (4-Hydroxylating) | O2 + L-phenylalanine + 5,6,7,8-tetrahydrobiopterin → 4a-hydroxytetrahydrobiopterin + L-tyrosine | cytosol | - | F880_RS0113490 | -
L-Phenylalanine Carboxy-Lyase | proton + L-phenylalanine → Carbon dioxide + 2-phenylethanamine | cytosol | 4.1.1.28, 4.1.1.53 | F880_RS0120475 or WP_017780408.1 | -
L-Phenylalanine ammonia-lyase | L-phenylalanine ⇌ trans-Cinnamate + Ammonium | cytosol | - | F880_RS0116970 or WP_017783166.1 or WP_017781478.1 | -

Subsystem: Phenylalanine metabolism